A KEGG organism pathway
Organism: Yersinia pseudotuberculosis EP2/+ (Prokaryotes > Bacteria > Enterobacteria > Yersinia) (part 3 of 3)
Genes are placed on KEGG's reference pathway by orthology. The organism may not use every step.

[Further reactions]
  CDP-diacylglycerol <=> Phosphatidylserine. CDP-diacylglycerol + L-Serine <=> CMP + Phosphatidylserine (R01800, EC 2.7.8.8). Catalysed by CDP-diacylglycerol---serine O-phosphatidyltransferase: pssA (BZ20_1196).
  Phosphatidylserine <=> Phosphatidylethanolamine. Phosphatidylserine <=> Phosphatidylethanolamine + CO2 (R02055, EC 4.1.1.65). Catalysed by phosphatidylserine decarboxylase: psd (BZ20_1695).
  Phosphatidate <=> CDP-diacylglycerol. CTP + Phosphatidate <=> Diphosphate + CDP-diacylglycerol (R01799, EC 2.7.7.41). Catalysed by phosphatidate cytidylyltransferase: cdsA (BZ20_3168), BZ20_983.
  Phosphatidate <=> 1-Acyl-sn-glycerol 3-phosphate. Phosphatidate + CoA <=> 1-Acyl-sn-glycerol 3-phosphate + Acyl-CoA (R02241, EC 2.3.1.51). Catalysed by 1-acyl-sn-glycerol-3-phosphate acyltransferase: plsC (BZ20_2733).
  1,2-Diacyl-sn-glycerol <=> Phosphatidate. ATP + 1,2-Diacyl-sn-glycerol <=> ADP + Phosphatidate (R02240, EC 2.7.1.107). Catalysed by diacylglycerol kinase (ATP): dgkA (BZ20_1743).
  Phosphatidylcholine <=> (9Z,12Z,15Z)-Octadecatrienoic acid. Phosphatidylcholine + H2O <=> 1-Acyl-sn-glycero-3-phosphocholine + (9Z,12Z,15Z)-Octadecatrienoic acid (R07859, EC 3.1.1.4). Catalysed by phospholipase A1/A2: pldA (BZ20_1921).
  Phosphatidylcholine <=> (9Z,12Z,15Z)-Octadecatrienoic acid. Phosphatidylcholine + H2O <=> 2-Acyl-sn-glycero-3-phosphocholine + (9Z,12Z,15Z)-Octadecatrienoic acid (R07860, EC 3.1.1.32). Catalysed by phospholipase A1/A2: pldA.
  ADP <=> ATP. ATP + NDP <=> ADP + Nucleoside triphosphate (R00331, EC 2.7.4.6). Catalysed by nucleoside-diphosphate kinase: ndk (BZ20_3363).
  L-Glutamate 5-semialdehyde <=> L-Glutamyl 5-phosphate. L-Glutamate 5-semialdehyde + Orthophosphate + NADP+ <=> L-Glutamyl 5-phosphate + NADPH + H+ (R03313, EC 1.2.1.41). Catalysed by glutamate-5-semialdehyde dehydrogenase: proA (BZ20_1141).
  N-Acetyl-L-glutamate 5-semialdehyde <=> N-Acetyl-L-glutamate 5-phosphate. N-Acetyl-L-glutamate 5-semialdehyde + Orthophosphate + NADP+ <=> N-Acetyl-L-glutamate 5-phosphate + NADPH + H+ (R03443, EC 1.2.1.38). Catalysed by N-acetyl-gamma-glutamyl-phosphate reductase: argC (BZ20_2012).
  L-Ornithine <=> Putrescine. L-Ornithine <=> Putrescine + CO2 (R00670, EC 4.1.1.17). Catalysed by ornithine decarboxylase: BZ20_2963.
  S-Adenosylmethioninamine + Putrescine <=> Spermidine. S-Adenosylmethioninamine + Putrescine <=> 5'-Methylthioadenosine + Spermidine (R01920, EC 2.5.1.16). Catalysed by spermidine synthase: speE (BZ20_1365).
  sn-Glycerol 3-phosphate <=> Glycerone phosphate. sn-Glycerol 3-phosphate + NAD+ <=> Glycerone phosphate + NADH + H+ (R00842, EC 1.1.1.94). Catalysed by glycerol-3-phosphate dehydrogenase (NAD(P)+): BZ20_2057.
  sn-Glycerol 3-phosphate <=> Glycerone phosphate. sn-Glycerol 3-phosphate + NADP+ <=> Glycerone phosphate + NADPH + H+ (R00844, EC 1.1.1.94). Catalysed by glycerol-3-phosphate dehydrogenase (NAD(P)+): BZ20_2057.
  sn-Glycerol 3-phosphate <=> Glycerone phosphate. sn-Glycerol 3-phosphate + FAD <=> Glycerone phosphate + FADH2 (R00848, EC 1.1.5.3). Catalysed by glycerol-3-phosphate dehydrogenase: glpA (BZ20_1913), BZ20_2312; glycerol-3-phosphate dehydrogenase subunit B: glpB (BZ20_1912); glycerol-3-phosphate dehydrogenase subunit C: glpC (BZ20_1911).
  sn-Glycerol 3-phosphate <=> 1-Acyl-sn-glycerol 3-phosphate. sn-Glycerol 3-phosphate + Acyl-CoA <=> 1-Acyl-sn-glycerol 3-phosphate + CoA (R00851, EC 2.3.1.15). Catalysed by glycerol-3-phosphate O-acyltransferase: plsB (BZ20_1744).
  sn-Glycerol 3-phosphate <=> 1-Acyl-sn-glycerol 3-phosphate. Acyl phosphate + sn-Glycerol 3-phosphate <=> 1-Acyl-sn-glycerol 3-phosphate + Orthophosphate (R12241, EC 2.3.1.275). Catalysed by acyl phosphate:glycerol-3-phosphate acyltransferase: plsY (BZ20_2709).
  D-Ribulose 5-phosphate <=> D-Xylulose 5-phosphate (R01529, EC 5.1.3.1). Catalysed by ribulose-phosphate 3-epimerase: rpe (BZ20_2349).
  2-Polyprenyl-6-methoxyphenol <=> 2-Polyprenyl-6-methoxy-1,4-benzoquinone. 2-Polyprenyl-6-methoxyphenol + Oxygen <=> 2-Polyprenyl-6-methoxy-1,4-benzoquinone + H2O (R08773, EC 1.14.13.-). Catalysed by 2-octaprenyl-6-methoxyphenol hydroxylase: ubiH.
  2-Polyprenyl-6-methoxy-1,4-benzoquinone <=> 2-Polyprenyl-3-methyl-6-methoxy-1,4-benzoquinone. 2-Polyprenyl-6-methoxy-1,4-benzoquinone + S-Adenosyl-L-methionine <=> 2-Polyprenyl-3-methyl-6-methoxy-1,4-benzoquinone + S-Adenosyl-L-homocysteine (R08774). Catalysed by demethylmenaquinone methyltransferase / 2-methoxy-6-polyprenyl-1,4-benzoquinol methylase: ubiE.
  2-Polyprenyl-3-methyl-6-methoxy-1,4-benzoquinone <=> 2-Polyprenyl-3-methyl-5-hydroxy-6-methoxy-1,4-benzoquinone. 2-Polyprenyl-3-methyl-6-methoxy-1,4-benzoquinone + Reduced acceptor + Oxygen <=> 2-Polyprenyl-3-methyl-5-hydroxy-6-methoxy-1,4-benzoquinone + Acceptor + H2O (R08775, EC 1.14.13.-). Catalysed by 3-demethoxyubiquinol 3-hydroxylase: BZ20_913.
  D-Fructose 6-phosphate <=> D-Fructose 1,6-bisphosphate. ATP + D-Fructose 6-phosphate <=> ADP + D-Fructose 1,6-bisphosphate (R00756, EC 2.7.1.11). Catalysed by 6-phosphofructokinase 1: pfkA (BZ20_2048).
  D-Fructose 1,6-bisphosphate <=> Glycerone phosphate + D-Glyceraldehyde 3-phosphate (R01068, EC 4.1.2.13). Catalysed by fructose-bisphosphate aldolase, class II: BZ20_2290, fbaA (BZ20_3001).
  D-Glyceraldehyde 3-phosphate <=> Glycerone phosphate (R01015, EC 5.3.1.1). Catalysed by triosephosphate isomerase (TIM): tpiA (BZ20_2040).
  D-Glyceraldehyde 3-phosphate <=> 3-Phospho-D-glyceroyl phosphate. D-Glyceraldehyde 3-phosphate + Orthophosphate + NAD+ <=> 3-Phospho-D-glyceroyl phosphate + NADH + H+ (R01061, EC 1.2.1.12). Catalysed by glyceraldehyde 3-phosphate dehydrogenase (phosphorylating): gap (BZ20_27).
  D-Glyceraldehyde 3-phosphate + D-Fructose 6-phosphate <=> D-Erythrose 4-phosphate + D-Xylulose 5-phosphate. D-Fructose 6-phosphate + D-Glyceraldehyde 3-phosphate <=> D-Erythrose 4-phosphate + D-Xylulose 5-phosphate (R01067, EC 2.2.1.1). Catalysed by transketolase: BZ20_1241, BZ20_1242, tkt (BZ20_2998).
  D-Glyceraldehyde 3-phosphate + Sedoheptulose 7-phosphate <=> D-Xylulose 5-phosphate + D-Ribose 5-phosphate. Sedoheptulose 7-phosphate + D-Glyceraldehyde 3-phosphate <=> D-Ribose 5-phosphate + D-Xylulose 5-phosphate (R01641, EC 2.2.1.1). Catalysed by transketolase: BZ20_1241, BZ20_1242, tkt.
  D-Ribose 5-phosphate <=> 5-Phospho-alpha-D-ribose 1-diphosphate. ATP + D-Ribose 5-phosphate <=> AMP + 5-Phospho-alpha-D-ribose 1-diphosphate (R01049, EC 2.7.6.1). Catalysed by ribose-phosphate pyrophosphokinase: prs (BZ20_112).
  D-Ribose 5-phosphate <=> D-Ribulose 5-phosphate (R01056, EC 5.3.1.6). Catalysed by ribose 5-phosphate isomerase A: rpiA (BZ20_3006), rpiA (BZ20_657); ribose 5-phosphate isomerase B: rpiB (BZ20_1278).
  D-Glyceraldehyde 3-phosphate + Sedoheptulose 7-phosphate <=> D-Erythrose 4-phosphate + D-Fructose 6-phosphate. Sedoheptulose 7-phosphate + D-Glyceraldehyde 3-phosphate <=> D-Erythrose 4-phosphate + D-Fructose 6-phosphate (R08575, EC 2.2.1.2). Catalysed by transaldolase: tal (BZ20_1489).
  D-Fructose 6-phosphate <=> D-Fructose 1,6-bisphosphate. D-Fructose 1,6-bisphosphate + H2O <=> D-Fructose 6-phosphate + Orthophosphate (R00762, EC 3.1.3.11). Catalysed by fructose-1,6-bisphosphatase II: glpX (BZ20_2036); fructose-1,6-bisphosphatase I: BZ20_1652.
  L-2-Aminoadipate <=> 2-Oxoadipate. L-2-Aminoadipate + 2-Oxoglutarate <=> 2-Oxoadipate + L-Glutamate (R01939, EC 2.6.1.39). Catalysed by 2-aminoadipate transaminase: BZ20_184.
  2-Oxoadipate <=> Glutaryl-CoA. 2-Oxoadipate + CoA + NAD+ <=> Glutaryl-CoA + CO2 + NADH + H+ (R01933, EC 1.2.1.-). Catalysed by dihydrolipoyl dehydrogenase: lpdA, BZ20_2004; 2-oxoglutarate dehydrogenase E2 component (dihydrolipoamide succinyltransferase): sucB.
  Indole <=> L-Tryptophan. L-Serine + Indole <=> L-Tryptophan + H2O (R00674, EC 4.2.1.20). Catalysed by tryptophan synthase alpha chain: trpA; tryptophan synthase beta chain: trpB.
  S-Adenosyl-L-methionine <=> S-Adenosylmethioninamine. S-Adenosyl-L-methionine + H+ <=> S-Adenosylmethioninamine + CO2 (R00178, EC 4.1.1.50). Catalysed by S-adenosylmethionine decarboxylase: speD (BZ20_1366).
  L-Arginine <=> Agmatine. L-Arginine <=> Agmatine + CO2 (R00566, EC 4.1.1.19). Catalysed by arginine decarboxylase: adiA (BZ20_747); arginine decarboxylase: speA (BZ20_2995).
  Agmatine <=> N-Carbamoylputrescine. Agmatine + H2O <=> N-Carbamoylputrescine + Ammonia (R01416, EC 3.5.3.12). Catalysed by agmatine deiminase: aguA (BZ20_2985).
  Prephenate <=> 3-(4-Hydroxyphenyl)pyruvate. Prephenate + NAD+ <=> 3-(4-Hydroxyphenyl)pyruvate + CO2 + NADH + H+ (R01728, EC 1.3.1.12). Catalysed by chorismate mutase / prephenate dehydrogenase: tyrA.
  Isocitrate <=> Oxalosuccinate. Isocitrate + NADP+ <=> Oxalosuccinate + NADPH + H+ (R01899, EC 1.1.1.42). Catalysed by isocitrate dehydrogenase: icd (BZ20_3773).
  Oxalosuccinate <=> 2-Oxoglutarate. Oxalosuccinate <=> 2-Oxoglutarate + CO2 (R00268, EC 1.1.1.42). Catalysed by isocitrate dehydrogenase: icd.
  (S)-Malate <=> Fumarate. (S)-Malate <=> Fumarate + H2O (R01082, EC 4.2.1.2). Catalysed by fumarate hydratase, class I: fumA (BZ20_1262); fumarate hydratase, class II: fumC (BZ20_4066).
  D-Glucose 1-phosphate <=> alpha-D-Glucose 6-phosphate (R00959, EC 5.4.2.2). Catalysed by phosphoglucomutase: pgm (BZ20_3249).
  alpha-D-Glucose 6-phosphate <=> beta-D-Glucose 6-phosphate (R02739, EC 5.1.3.15, 5.3.1.9). Catalysed by glucose-6-phosphate 1-epimerase: BZ20_28; glucose-6-phosphate isomerase: pgi (BZ20_2458).
  beta-D-Glucose 6-phosphate <=> D-Glucono-1,5-lactone 6-phosphate. beta-D-Glucose 6-phosphate + NADP+ <=> D-Glucono-1,5-lactone 6-phosphate + NADPH + H+ (R02736, EC 1.1.1.363, 1.1.1.49). Catalysed by glucose-6-phosphate 1-dehydrogenase: zwf (BZ20_63).
  D-Glucono-1,5-lactone 6-phosphate <=> 6-Phospho-D-gluconate. D-Glucono-1,5-lactone 6-phosphate + H2O <=> 6-Phospho-D-gluconate (R02035, EC 3.1.1.31). Catalysed by 6-phosphogluconolactonase: BZ20_814.
  6-Phospho-D-gluconate <=> D-Ribulose 5-phosphate. 6-Phospho-D-gluconate + NADP+ <=> D-Ribulose 5-phosphate + CO2 + NADPH + H+ (R01528, EC 1.1.1.44). Catalysed by 6-phosphogluconate dehydrogenase: gnd (BZ20_411).
  6-Phospho-D-gluconate <=> D-Ribulose 5-phosphate. 6-Phospho-D-gluconate + NAD+ <=> D-Ribulose 5-phosphate + CO2 + NADH + H+ (R10221, EC 1.1.1.343). Catalysed by 6-phosphogluconate dehydrogenase: gnd.
  beta-D-Glucose 6-phosphate <=> D-Glucono-1,5-lactone 6-phosphate. beta-D-Glucose 6-phosphate + NAD+ <=> D-Glucono-1,5-lactone 6-phosphate + NADH + H+ (R10907, EC 1.1.1.363). Catalysed by glucose-6-phosphate 1-dehydrogenase: zwf.
  alpha-D-Glucose 6-phosphate <=> beta-D-Fructose 6-phosphate (R02740, EC 5.3.1.9). Catalysed by glucose-6-phosphate isomerase: pgi.
  alpha-D-Glucose 6-phosphate <=> D-Fructose 6-phosphate (R13199, EC 5.3.1.9). Catalysed by glucose-6-phosphate isomerase: pgi.
  D-Glucose 1-phosphate <=> D-Glucose 6-phosphate (R08639, EC 5.4.2.2). Catalysed by phosphoglucomutase: pgm.
  D-Glucose 6-phosphate <=> D-Glucose. ATP + D-Glucose <=> ADP + D-Glucose 6-phosphate (R00299, EC 2.7.1.2). Catalysed by glucokinase: glk (BZ20_3508).
  D-Gluconic acid <=> 6-Phospho-D-gluconate. ATP + D-Gluconic acid <=> ADP + 6-Phospho-D-gluconate (R01737, EC 2.7.1.12). Catalysed by gluconokinase: BZ20_2297, BZ20_3637.
  D-Glucose 6-phosphate <=> D-Fructose 6-phosphate (R00771, EC 5.3.1.9). Catalysed by glucose-6-phosphate isomerase: pgi.
  1D-myo-Inositol 3-phosphate <=> myo-Inositol. 1D-myo-Inositol 3-phosphate + H2O <=> myo-Inositol + Orthophosphate (R01187, EC 3.1.3.25). Catalysed by myo-inositol-1(or 4)-monophosphatase: suhB (BZ20_3347).
  myo-Inositol <=> 2,4,6/3,5-Pentahydroxycyclohexanone. myo-Inositol + NAD+ <=> 2,4,6/3,5-Pentahydroxycyclohexanone + NADH + H+ (R01183, EC 1.1.1.18). Catalysed by myo-inositol 2-dehydrogenase / D-chiro-inositol 1-dehydrogenase: iolG (BZ20_953).
  Starch <=> D-Glucose 1-phosphate. Starch + Orthophosphate <=> Amylose + D-Glucose 1-phosphate (R02111, EC 2.4.1.1). Catalysed by glycogen phosphorylase: glgP (BZ20_2311), glgP (BZ20_2319); 4-alpha-glucanotransferase: malQ (BZ20_2320).
  Starch <=> Maltose + Dextrin. Starch <=> Dextrin + Maltose (R02112, EC 3.2.1.1). Catalysed by alpha-amylase: BZ20_2176.
  Maltodextrin <=> Maltose. Maltodextrin + H2O <=> Maltose (R11262, EC 3.2.1.1). Catalysed by alpha-amylase: BZ20_2176.
  L-Homoserine <=> O-Succinyl-L-homoserine. Succinyl-CoA + L-Homoserine <=> CoA + O-Succinyl-L-homoserine (R01777, EC 2.3.1.46). Catalysed by homoserine O-succinyltransferase/O-acetyltransferase: metA (BZ20_2449).
  O-Succinyl-L-homoserine <=> Succinate + L-Cystathionine. O-Succinyl-L-homoserine + L-Cysteine <=> L-Cystathionine + Succinate (R03260, EC 2.5.1.48). Catalysed by cystathionine gamma-synthase: metB (BZ20_2017).
  Succinate <=> Succinyl-CoA. ATP + Succinate + CoA <=> ADP + Orthophosphate + Succinyl-CoA (R00405, EC 6.2.1.5). Catalysed by succinyl-CoA synthetase alpha subunit: sucD (BZ20_851); succinyl-CoA synthetase beta subunit: sucC (BZ20_852).
  Succinate <=> Fumarate. Quinone + Succinate <=> Hydroquinone + Fumarate (R02164, EC 1.3.5.1). Catalysed by succinate dehydrogenase flavoprotein subunit: sdhA (BZ20_856); succinate dehydrogenase iron-sulfur subunit: sdhB (BZ20_855); succinate dehydrogenase cytochrome b subunit: sdhC (BZ20_858); succinate dehydrogenase membrane anchor subunit: sdhD (BZ20_857); succinate dehydrogenase flavoprotein subunit: frdA (BZ20_1698); succinate dehydrogenase iron-sulfur subunit: frdB (BZ20_1699); succinate dehydrogenase subunit C: frdC (BZ20_1700); succinate dehydrogenase subunit D: frdD (BZ20_1701).
  L-Threonine <=> Glycine. L-Threonine <=> Glycine + Acetaldehyde (R00751, EC 4.1.2.48). Catalysed by threonine aldolase: ltaE (BZ20_596).
  L-Threonine <=> 2-Oxobutanoate. L-Threonine <=> 2-Oxobutanoate + Ammonia (R00996, EC 4.3.1.19). Catalysed by threonine dehydratase: ilvA, BZ20_2165.
  Fe-coproporphyrin III <=> Coproporphyrin III. Fe-coproporphyrin III + 2 H+ <=> Coproporphyrin III + Fe2+ (R11329, EC 4.99.1.9). Catalysed by protoporphyrin/coproporphyrin ferrochelatase: hemH.
  Aminofructose 6-phosphate <=> Iminoerythrose 4-phosphate. Aminofructose 6-phosphate + D-Ribose 5-phosphate <=> Iminoerythrose 4-phosphate + Sedoheptulose 7-phosphate (R06590, EC 2.2.1.1). Catalysed by transketolase: BZ20_1241, BZ20_1242, tkt.
  AMP <=> ADP. ATP + AMP <=> 2 ADP (R00127, EC 2.7.4.3). Catalysed by adenylate kinase: adk (BZ20_1050).
  IMP <=> 1-(5'-Phosphoribosyl)-5-formamido-4-imidazolecarboxamide. IMP + H2O <=> 1-(5'-Phosphoribosyl)-5-formamido-4-imidazolecarboxamide (R01127, EC 3.5.4.10). Catalysed by phosphoribosylaminoimidazolecarboxamide formyltransferase / IMP cyclohydrolase: purH (BZ20_1814).
  IMP <=> Xanthosine 5'-phosphate. IMP + NAD+ + H2O <=> Xanthosine 5'-phosphate + NADH + H+ (R01130, EC 1.1.1.205). Catalysed by IMP dehydrogenase: guaB (BZ20_3375).
  Xanthosine 5'-phosphate <=> Xanthine. Xanthosine 5'-phosphate + Diphosphate <=> Xanthine + 5-Phospho-alpha-D-ribose 1-diphosphate (R02142, EC 2.4.2.22, 2.4.2.8). Catalysed by hypoxanthine phosphoribosyltransferase: hpt (BZ20_1362); xanthine phosphoribosyltransferase: gpt (BZ20_1145).
  Xanthosine 5'-phosphate <=> Xanthosine. Xanthosine 5'-phosphate + H2O <=> Xanthosine + Orthophosphate (R02719, EC 3.1.3.5). Catalysed by 5'-nucleotidase: BZ20_905; 5'/3'-nucleotidase: surE (BZ20_1312); 5'-nucleotidase / UDP-sugar diphosphatase: BZ20_1026.
  Xanthosine <=> Xanthine. Xanthosine + Orthophosphate <=> Xanthine + alpha-D-Ribose 1-phosphate (R02297, EC 2.4.2.1). Catalysed by purine-nucleoside phosphorylase: xapA (BZ20_791); purine-nucleoside phosphorylase: deoD (BZ20_1514); purine/pyrimidine-nucleoside phosphorylase: BZ20_1134.
  L-Asparagine <=> L-Aspartate. ATP + L-Aspartate + Ammonia <=> AMP + Diphosphate + L-Asparagine (R00483, EC 6.3.1.1). Catalysed by aspartate--ammonia ligase: asnA (BZ20_2122).
  L-Asparagine <=> L-Aspartate. L-Asparagine + H2O <=> L-Aspartate + Ammonia (R00485, EC 3.5.1.1). Catalysed by L-asparaginase: ansA (BZ20_23), ansB (BZ20_565).
  Sulfate <=> Adenylyl sulfate. ATP + Sulfate <=> Diphosphate + Adenylyl sulfate (R00529, EC 2.7.7.4). Catalysed by sulfate adenylyltransferase subunit 1: cysN (BZ20_1319); sulfate adenylyltransferase subunit 2: cysD (BZ20_1320).
  L-Asparagine <=> L-Aspartate. ATP + L-Aspartate + L-Glutamine + H2O <=> AMP + Diphosphate + L-Asparagine + L-Glutamate (R00578, EC 6.3.5.4). Catalysed by asparagine synthase (glutamine-hydrolysing): asnB (BZ20_906).
  N-Acetylornithine <=> L-Ornithine. N-Acetylornithine + H2O <=> Acetate + L-Ornithine (R00669, EC 3.5.1.16). Catalysed by acetylornithine deacetylase: argE (BZ20_2013).
  Ethanol <=> Acetaldehyde. Ethanol + NAD+ <=> Acetaldehyde + NADH + H+ (R00754, EC 1.1.1.1). Catalysed by S-(hydroxymethyl)glutathione dehydrogenase / alcohol dehydrogenase: BZ20_447; acetaldehyde dehydrogenase / alcohol dehydrogenase: adhE (BZ20_6); alcohol dehydrogenase: fucO (BZ20_1730).
  5-Phosphoribosylamine <=> 5-Phospho-alpha-D-ribose 1-diphosphate. 5-Phosphoribosylamine + Diphosphate + L-Glutamate <=> L-Glutamine + 5-Phospho-alpha-D-ribose 1-diphosphate + H2O (R01072, EC 2.4.2.14). Catalysed by amidophosphoribosyltransferase: purF (BZ20_3598).
  L-Leucine <=> 4-Methyl-2-oxopentanoate. L-Leucine + 2-Oxoglutarate <=> 4-Methyl-2-oxopentanoate + L-Glutamate (R01090, EC 2.6.1.42). Catalysed by branched-chain amino acid aminotransferase: ilvE.
  Butanoyl-CoA <=> Crotonoyl-CoA. Butanoyl-CoA + NAD+ <=> Crotonoyl-CoA + NADH + H+ (R01171, EC 1.3.1.44). Catalysed by enoyl-[acyl-carrier protein] reductase / trans-2-enoyl-CoA reductase (NAD+): BZ20_2152.
  alpha-D-Glucose <=> beta-D-Glucose (R01602, EC 5.1.3.3). Catalysed by aldose 1-epimerase: galM (BZ20_827).
  beta-D-Glucose <=> beta-D-Glucose 6-phosphate. ATP + beta-D-Glucose <=> ADP + beta-D-Glucose 6-phosphate (R01600, EC 2.7.1.2). Catalysed by glucokinase: glk.
  Apo-[acyl-carrier protein] <=> Acyl-carrier protein. CoA + Apo-[acyl-carrier protein] <=> Adenosine 3',5'-bisphosphate + Acyl-carrier protein (R01625, EC 2.7.8.7). Catalysed by holo-[acyl-carrier protein] synthase: acpS (BZ20_3289); enterobactin synthetase component D / holo-[acyl-carrier protein] synthase: BZ20_373.
  alpha-D-Glucose <=> alpha-D-Glucose 6-phosphate. ATP + alpha-D-Glucose <=> ADP + alpha-D-Glucose 6-phosphate (R01786, EC 2.7.1.2). Catalysed by glucokinase: glk.
  (S)-3-Hydroxybutanoyl-CoA <=> Acetoacetyl-CoA. (S)-3-Hydroxybutanoyl-CoA + NAD+ <=> Acetoacetyl-CoA + NADH + H+ (R01975, EC 1.1.1.35). Catalysed by 3-hydroxyacyl-CoA dehydrogenase / enoyl-CoA hydratase / 3-hydroxybutyryl-CoA epimerase: fadJ (BZ20_3574); 3-hydroxyacyl-CoA dehydrogenase / enoyl-CoA hydratase / 3-hydroxybutyryl-CoA epimerase / enoyl-CoA isomerase: fadB (BZ20_1857).
  N-Acetylornithine <=> N-Acetyl-L-glutamate 5-semialdehyde. N-Acetylornithine + 2-Oxoglutarate <=> N-Acetyl-L-glutamate 5-semialdehyde + L-Glutamate (R02283, EC 2.6.1.11). Catalysed by acetylornithine/N-succinyldiaminopimelate aminotransferase: astC (BZ20_2364).
  Prunasin <=> Mandelonitrile. Prunasin + H2O <=> Mandelonitrile + D-Glucose (R02558, EC 3.2.1.21). Catalysed by beta-glucosidase: BZ20_2675, bglB.
  Prunasin <=> Amygdalin. Prunasin + D-Glucose <=> Amygdalin + H2O (R02985, EC 3.2.1.21). Catalysed by beta-glucosidase: BZ20_2675, bglB.
  (S)-3-Hydroxybutanoyl-CoA <=> Crotonoyl-CoA. (S)-3-Hydroxybutanoyl-CoA <=> Crotonoyl-CoA + H2O (R03026, EC 4.2.1.17). Catalysed by 3-hydroxyacyl-CoA dehydrogenase / enoyl-CoA hydratase / 3-hydroxybutyryl-CoA epimerase: fadJ; 3-hydroxyacyl-CoA dehydrogenase / enoyl-CoA hydratase / 3-hydroxybutyryl-CoA epimerase / enoyl-CoA isomerase: fadB.
  5-Phosphoribosylamine <=> 5'-Phosphoribosylglycinamide. ATP + 5-Phosphoribosylamine + Glycine <=> ADP + Orthophosphate + 5'-Phosphoribosylglycinamide (R04144, EC 6.3.4.13). Catalysed by phosphoribosylamine---glycine ligase: purD (BZ20_1815).
  5'-Phosphoribosylglycinamide <=> 5'-Phosphoribosyl-N-formylglycinamide. 10-Formyltetrahydrofolate + 5'-Phosphoribosylglycinamide <=> Tetrahydrofolate + 5'-Phosphoribosyl-N-formylglycinamide (R04325, EC 2.1.2.2). Catalysed by phosphoribosylglycinamide formyltransferase 1: purN (BZ20_3411).
  5'-Phosphoribosyl-N-formylglycinamide <=> 2-(Formamido)-N1-(5'-phosphoribosyl)acetamidine. ATP + 5'-Phosphoribosyl-N-formylglycinamide + L-Glutamine + H2O <=> ADP + Orthophosphate + 2-(Formamido)-N1-(5'-phosphoribosyl)acetamidine + L-Glutamate (R04463, EC 6.3.5.3). Catalysed by phosphoribosylformylglycinamidine synthase: purL (BZ20_3330).
  2-(Formamido)-N1-(5'-phosphoribosyl)acetamidine <=> Aminoimidazole ribotide. ATP + 2-(Formamido)-N1-(5'-phosphoribosyl)acetamidine <=> ADP + Orthophosphate + Aminoimidazole ribotide (R04208, EC 6.3.3.1). Catalysed by phosphoribosylformylglycinamidine cyclo-ligase: purM (BZ20_3412).
  Aminoimidazole ribotide <=> 5-Carboxyamino-1-(5-phospho-D-ribosyl)imidazole. ATP + Aminoimidazole ribotide + HCO3- <=> ADP + Orthophosphate + 5-Carboxyamino-1-(5-phospho-D-ribosyl)imidazole (R07404, EC 6.3.4.18). Catalysed by 5-(carboxyamino)imidazole ribonucleotide synthase: purK (BZ20_1011).
  5-Carboxyamino-1-(5-phospho-D-ribosyl)imidazole <=> 1-(5-Phospho-D-ribosyl)-5-amino-4-imidazolecarboxylate (R07405, EC 5.4.99.18). Catalysed by 5-(carboxyamino)imidazole ribonucleotide mutase: purE (BZ20_1010).
  1-(5-Phospho-D-ribosyl)-5-amino-4-imidazolecarboxylate <=> 1-(5'-Phosphoribosyl)-5-amino-4-(N-succinocarboxamide)-imidazole. ATP + 1-(5-Phospho-D-ribosyl)-5-amino-4-imidazolecarboxylate + L-Aspartate <=> ADP + Orthophosphate + 1-(5'-Phosphoribosyl)-5-amino-4-(N-succinocarboxamide)-imidazole (R04591, EC 6.3.2.6). Catalysed by phosphoribosylaminoimidazole-succinocarboxamide synthase: purC (BZ20_3425).
  1-(5'-Phosphoribosyl)-5-amino-4-(N-succinocarboxamide)-imidazole <=> 1-(5'-Phosphoribosyl)-5-amino-4-imidazolecarboxamide. 1-(5'-Phosphoribosyl)-5-amino-4-(N-succinocarboxamide)-imidazole <=> Fumarate + 1-(5'-Phosphoribosyl)-5-amino-4-imidazolecarboxamide (R04559, EC 4.3.2.2). Catalysed by adenylosuccinate lyase: purB (BZ20_3768).
  1-(5'-Phosphoribosyl)-5-amino-4-imidazolecarboxamide <=> 1-(5'-Phosphoribosyl)-5-formamido-4-imidazolecarboxamide. 10-Formyltetrahydrofolate + 1-(5'-Phosphoribosyl)-5-amino-4-imidazolecarboxamide <=> Tetrahydrofolate + 1-(5'-Phosphoribosyl)-5-formamido-4-imidazolecarboxamide (R04560, EC 2.1.2.3). Catalysed by phosphoribosylaminoimidazolecarboxamide formyltransferase / IMP cyclohydrolase: purH.
  5'-Phosphoribosylglycinamide <=> 5'-Phosphoribosyl-N-formylglycinamide. Formate + ATP + 5'-Phosphoribosylglycinamide <=> ADP + Orthophosphate + 5'-Phosphoribosyl-N-formylglycinamide (R06974, EC 6.3.1.21). Catalysed by phosphoribosylglycinamide formyltransferase 2: purT (BZ20_324).
  (2S,3S)-3-Hydroxy-2-methylbutanoyl-CoA <=> 2-Methylacetoacetyl-CoA. (2S,3S)-3-Hydroxy-2-methylbutanoyl-CoA + NAD+ <=> 2-Methylacetoacetyl-CoA + NADH + H+ (R04203, EC 1.1.1.35). Catalysed by 3-hydroxyacyl-CoA dehydrogenase / enoyl-CoA hydratase / 3-hydroxybutyryl-CoA epimerase: fadJ; 3-hydroxyacyl-CoA dehydrogenase / enoyl-CoA hydratase / 3-hydroxybutyryl-CoA epimerase / enoyl-CoA isomerase: fadB.
  (2S,3S)-3-Hydroxy-2-methylbutanoyl-CoA <=> 2-Methylbut-2-enoyl-CoA. (2S,3S)-3-Hydroxy-2-methylbutanoyl-CoA <=> 2-Methylbut-2-enoyl-CoA + H2O (R04204, EC 4.2.1.17). Catalysed by 3-hydroxyacyl-CoA dehydrogenase / enoyl-CoA hydratase / 3-hydroxybutyryl-CoA epimerase: fadJ; 3-hydroxyacyl-CoA dehydrogenase / enoyl-CoA hydratase / 3-hydroxybutyryl-CoA epimerase / enoyl-CoA isomerase: fadB.
  2-Octaprenyl-6-methoxy-1,4-benzoquinone <=> 2-Octaprenyl-3-methyl-6-methoxy-1,4-benzoquinone. 2-Octaprenyl-6-methoxy-1,4-benzoquinone + S-Adenosyl-L-methionine <=> 2-Octaprenyl-3-methyl-6-methoxy-1,4-benzoquinone + S-Adenosyl-L-homocysteine (R04990). Catalysed by demethylmenaquinone methyltransferase / 2-methoxy-6-polyprenyl-1,4-benzoquinol methylase: ubiE.
  2-Octaprenyl-3-methyl-5-hydroxy-6-methoxy-1,4-benzoquinone <=> Ubiquinone-8. 2-Octaprenyl-3-methyl-5-hydroxy-6-methoxy-1,4-benzoquinone + S-Adenosyl-L-methionine <=> Ubiquinone-8 + S-Adenosyl-L-homocysteine (R05614, EC 2.1.1.64). Catalysed by 2-polyprenyl-6-hydroxyphenyl methylase / 3-demethylubiquinone-9 3-methyltransferase: ubiG.
  UDP-glucose <=> D-Glucose 1-phosphate. UTP + D-Glucose 1-phosphate <=> Diphosphate + UDP-glucose (R00289, EC 2.7.7.9). Catalysed by UTP--glucose-1-phosphate uridylyltransferase: galU (BZ20_412), galU (BZ20_413).
  D-Fructose <=> D-Fructose 6-phosphate. ATP + D-Fructose <=> ADP + D-Fructose 6-phosphate (R00760, EC 2.7.1.4). Catalysed by fructokinase: BZ20_1132.
  Sucrose <=> D-Fructose. Sucrose + H2O <=> D-Fructose + D-Glucose (R00801, EC 3.2.1.20). Catalysed by alpha-glucosidase: BZ20_1124, BZ20_3070.
  Enzyme N6-(dihydrolipoyl)lysine + NAD+ <=> Enzyme N6-(lipoyl)lysine + NADH + H+ (R07618, EC 1.8.1.4). Catalysed by dihydrolipoyl dehydrogenase: lpdA, BZ20_2004.
  Sinigrin-6-phosphate + H2O <=> Allyl isothiocyanate + Sulfate + D-Glucose 6-phosphate (R13792, EC 3.2.1.86). Catalysed by 6-phospho-beta-glucosidase: BZ20_694.

[Other genes on the map]
  glpE (BZ20_2317): thiosulfate sulfurtransferase glpE [K02439; EC 2.8.1.1]
  plsX (BZ20_3734): fatty acid/phospholipid synthesis protein PlsX [K03621; EC 2.3.1.274]
  aguB (BZ20_2986): N-carbamoylputrescine amidase [K12251; EC 3.5.1.53]
  BZ20_1610: hypothetical protein [K24843]

This pathway is Biosynthesis of secondary metabolites - Yersinia pseudotuberculosis EP2/+.
KEGG pathway ypr01110

[Modules complete in this genome]
  Valine/isoleucine biosynthesis, pyruvate => valine / 2-oxobutanoate => isoleucine (M00019)
  Cysteine biosynthesis, serine => cysteine (M00021)
  Shikimate pathway, phosphoenolpyruvate + erythrose-4P => chorismate (M00022)
  Tryptophan biosynthesis, chorismate => tryptophan (M00023)
  Phenylalanine biosynthesis, chorismate => phenylpyruvate => phenylalanine (M00024)
  Riboflavin biosynthesis, plants and bacteria, GTP => riboflavin/FMN/FAD (M00125)
  Histidine biosynthesis, PRPP => histidine (M00026)
  Glyoxylate cycle (M00012)
  Menaquinone biosynthesis, chorismate (+ polyprenyl-PP) => menaquinol (M00116)
  Ubiquinone biosynthesis, prokaryotes, chorismate (+ polyprenyl-PP) => ubiquinol (M00117)
  Pantothenate biosynthesis, valine/L-aspartate => pantothenate (M00119)
  Threonine biosynthesis, aspartate => homoserine => threonine (M00018)
  Heme biosynthesis, plants and bacteria, glutamate => heme (M00121)
  Leucine biosynthesis, 2-oxoisovalerate => 2-oxoisocaproate (M00432)
  Siroheme biosynthesis, glutamyl-tRNA => siroheme (M00846)
  Aerobactin biosynthesis, lysine => aerobactin (M00918)
  Ubiquinone biosynthesis, O2-independent, prokaryotes, chorismate (+ polyprenyl-PP) => ubiquinol (M00989)

[Related pathways]
  Glycolysis / Gluconeogenesis; Citrate cycle (TCA cycle); Pentose phosphate pathway; Ascorbate and aldarate metabolism; Ubiquinone and other terpenoid-quinone biosynthesis; Arginine biosynthesis; Purine metabolism; Alanine, aspartate and glutamate metabolism; Glycine, serine and threonine metabolism; Monobactam biosynthesis; Cysteine and methionine metabolism; Valine, leucine and isoleucine degradation; Valine, leucine and isoleucine biosynthesis; Lysine biosynthesis; Carbapenem biosynthesis; Histidine metabolism; Tryptophan metabolism; Phenylalanine, tyrosine and tryptophan biosynthesis; Novobiocin biosynthesis; Phosphonate and phosphinate metabolism; Cyanoamino acid metabolism; Starch and sucrose metabolism; Streptomycin biosynthesis; Polyketide sugar unit biosynthesis; Acarbose and validamycin biosynthesis; Glycerophospholipid metabolism; alpha-Linolenic acid metabolism; Glyoxylate and dicarboxylate metabolism; Butanoate metabolism; Riboflavin metabolism; Pantothenate and CoA biosynthesis; Porphyrin metabolism; Terpenoid backbone biosynthesis; Biosynthesis of various other secondary metabolites; Biosynthesis of various plant secondary metabolites; Biosynthesis of siderophore group nonribosomal peptides
